One subsystem of Path2Models BMID000000140245, a genome-scale metabolic model of Mycobacterium rhodesiae (strain NBB3): 4 reactions and 2 genes.
The model assigns no subsystems; reactions are grouped by the KEGG pathway of their KEGG reaction, so a group may be only a fragment of its pathway. Arrows are two-way because the pipeline did not curate directions.

1. Donor:hydrogen-peroxide oxidoreductase, EC 1.11.1.21, 1.11.1.7
   4-hydroxycinnamyl alcohol ⇌ p-hydroxyphenyl lignin  (intracellular)
   Genes: MycrhN_4976

2. Donor:hydrogen-peroxide oxidoreductase, EC 1.11.1.21, 1.11.1.7
   coniferol ⇌ guaiacyl lignin  (intracellular)
   Genes: MycrhN_4976

3. Donor:hydrogen-peroxide oxidoreductase, EC 1.11.1.21, 1.11.1.7
   sinapyl alcohol ⇌ syringal lignin  (intracellular)
   Genes: MycrhN_4976

4. beta-D-Glucosyl-2-coumarinate glucohydrolase, EC 3.2.1.21
   H2O + cis-beta-D-glucosyl-2-hydroxycinnamate ⇌ cis-2-coumarate + D-glucopyranose  (intracellular)
   Genes: MycrhN_2036

Subsystem: Phenylpropanoid biosynthesis